One subsystem of 2015_02_16_model (marichards/methanococcus), a genome-scale metabolic model of an organism or community that the file does not name: 6 reactions and 4 genes.
The model file names no subsystems; reactions are grouped by the subsystem or pathway that their identifiers have in BiGG, VMH, KEGG or MetaCyc, so a group may be only a fragment of its pathway.

reaction | equation | compartment | EC | gene rule | PMID
ATP:4-amino-5-hydroxymethyl-2-methylpyrimidine 5-phosphotransferase | ATP + Toxopyrimidine ⇌ ADP + 4-Amino-5-phosphomethyl-2-methylpyrimidine | cytosol | 2.7.1.49 | mmp1639 | -
ATP:4-amino-2-methyl-5-phosphomethylpyrimidine phosphotransferase | ATP + 4-Amino-5-phosphomethyl-2-methylpyrimidine ⇌ ADP + 4-Amino-2-methyl-5-diphosphomethylpyrimidine | cytosol | 2.7.4.7 | mmp1639 | -
2-Methyl-4-amino-5-hydroxymethylpyrimidine-diphosphate:4-methyl-5- | H + 4-Amino-2-methyl-5-diphosphomethylpyrimidine + 4-Methyl-5-2-phosphoethyl-thiazole ⇌ PPi + Thiamine_phosphate | cytosol | 2.5.1.3 | mmp1139 | -
ATP:thiamin-phosphate phosphotransferase | ATP + Thiamine_phosphate ⇌ ADP + TPP | cytosol | 2.7.4.16 | mmp1124 | -
ATP:4-methyl-5-(2-hydroxyethyl)-thiazole 2-phosphotransferase | ATP + 4-Methyl-5-2-hydroxyethyl-thiazole ⇌ ADP + 4-Methyl-5-2-phosphoethyl-thiazole | cytosol | 2.7.1.50 | mmp1138 | -
ATP:thiamine phosphotransferase | ATP + Thiamin → ADP + Thiamine_phosphate | cytosol | 2.7.1.89 | - | -

Genes: mmp1639, mmp1139, mmp1124, mmp1138

Subsystem: Thiamine metabolism